EMBL GEMs Bradyrhizobium japonicum USDA 6: Murein Recycling
Organism: Bradyrhizobium japonicum USDA 6
30 reactions and 27 genes.
The model file names no subsystems; reactions are grouped by the subsystem or pathway that their identifiers have in BiGG, VMH, KEGG or MetaCyc, so a group may be only a fragment of its pathway.

reaction | equation | compartment | EC | gene rule | PMID
MDDEP3pp: Murein D,D-endopeptidase (murein5px4p) (periplasm) | H2O + Two disacharide linked murein units, pentapeptide crosslinked tetrapeptide (A2pm->D-ala) (middle of chain) → Two linked disacharide pentapeptide and tetrapeptide murein units (uncrosslinked, middle of chain) | periplasm | - | WP_014498577.1 | -
MDDEP4pp: Murein D,D-endopeptidase (murein4px4px4p) (periplasm) | H2O + Three disacharide linked murein units (tetrapeptide crosslinked tetrapeptide (A2pm->D-ala) & tetrapeptide corsslinked tetrapeptide (A2pm->D-ala)) (middle of chain) → Three disacharide linked murein units (tetrapeptide crosslinked tetrapeptide (A2pm->D-ala), one uncrosslinked tetrapaptide) (middle of chain) | periplasm | - | WP_014498577.1 | -
MLTGY4pp: Murein lytic transglycosylase (murein4px4p4p) (periplasm) | Three disacharide linked murein units (tetrapeptide crosslinked tetrapeptide (A2pm->D-ala), one uncrosslinked tetrapaptide) (middle of chain) → N-Acetyl-D-glucosamine(anhydrous)N-Acetylmuramyl-tetrapeptide + Two disacharide linked murein units, tetrapeptide corsslinked tetrapeptide (A2pm->D-ala) (middle of chain) | periplasm | - | WP_014490801.1 or WP_014492905.1 or WP_014494736.1 or WP_014495026.1 or WP_014495084.1 or WP_077231079.1 | -
AGM4PApp: N-Acetyl-D-glucosamine(anhydrous)N-Acetylmuramyl-tetrapeptide amidase (periplasm) | N-Acetyl-D-glucosamine(anhydrous)N-Acetylmuramyl-tetrapeptide + H2O → L-alanine-D-glutamate-meso-2,6-diaminoheptanedioate-D-alanine + N-Acetyl-D-glucosamine(anhydrous)N-Acetylmuramic acid | periplasm | - | WP_014495505.1 or WP_014495580.1 | -
4PEPTabcpp: Tetrapeptide (LalaDgluMdapDala) transport via ABC system (periplasm) | ATP [cytosol] + H2O [cytosol] + L-alanine-D-glutamate-meso-2,6-diaminoheptanedioate-D-alanine [periplasm] → L-alanine-D-glutamate-meso-2,6-diaminoheptanedioate-D-alanine [cytosol] + ADP [cytosol] + H+ [cytosol] + Phosphate [cytosol] | several | - | (QIH94_RS03925 [WP_014491615_1] and QIH94_RS03935 [WP_014491617_1] and WP_014496953.1 and WP_014498241.1 and WP_014498432.1) or (QIH94_RS03925 [WP_014491615_1] and WP_014496506.1 and WP_014496953.1 and WP_014498241.1 and WP_014498432.1) | -
4PCP: Tetrapeptide L,D-carboxypeptidase | L-alanine-D-glutamate-meso-2,6-diaminoheptanedioate-D-alanine + H2O → L-alanine-D-glutamate-meso-2,6-diaminoheptanedioate + D-Alanine | cytosol | - | - | -
LADGMDH: L-alanyl-gamma-D-glutamyl-meso-diaminopimelate hydrolase | L-alanine-D-glutamate-meso-2,6-diaminoheptanedioate + H2O → Meso-2,6-Diaminoheptanedioate + L-alanine-D-glutamate | cytosol | - | - | -
ALAGLUE: L-alanyl-gamma-glutamate epimerase | L-alanine-D-glutamate ⇌ L-alanine-L-glutamate | cytosol | 5.1.1.20 | WP_014493944.1 | -
LALGP: L-alanyl-gamma-L-glutamate peptidase | L-alanine-L-glutamate + H2O → L-Alanine + L-Glutamate | cytosol | 3.4.13.18 | - | -
UM3PL: UDP-N-acetylmuramate:L-alanyl-gamma-D-glutamyl-meso-diaminopimelate ligase | L-alanine-D-glutamate-meso-2,6-diaminoheptanedioate + ATP + UDP-N-acetylmuramate → ADP + H+ + Phosphate + UDP-N-acetylmuramoyl-L-alanyl-D-gamma-glutamyl-meso-2,6-diaminopimelate | cytosol | - | - | -
AGMt2pp: GlcNAc-anhMurNAc transport in via proton symport (periplasm) | N-Acetyl-D-glucosamine(anhydrous)N-Acetylmuramic acid [periplasm] + H+ [periplasm] → N-Acetyl-D-glucosamine(anhydrous)N-Acetylmuramic acid [cytosol] + H+ [cytosol] | several | - | QIH94_RS02630 [WP_014491381_1] | -
AGMH: N-Acetyl-D-glucosamine(anhydrous)N-Acetylmuramyl beta -1,4-N-acetylglucosaminidase | N-Acetyl-D-glucosamine(anhydrous)N-Acetylmuramic acid + H2O → N-Acetyl-D-glucosamine + 1,6-anhydrous-N-Acetylmuramate | cytosol | - | WP_014491832.1 or WP_014495048.1 | -
ACGAMK: N-acetylglucosamine kinase | N-Acetyl-D-glucosamine + ATP → N-Acetyl-D-glucosamine 6-phosphate + ADP + H+ | cytosol | 2.7.1.59 | - | -
ANHMK: 1,6-anhydrous-N-Acetylmuramate kinase | 1,6-anhydrous-N-Acetylmuramate + ATP + H2O → N-acetylmuramate 6-phosphate + ADP + H+ | cytosol | - | WP_014495558.1 | -
AGM4Pt2pp: GlcNAc-anhMurNAc tetrapeptide transport in via proton symport (periplasm) | N-Acetyl-D-glucosamine(anhydrous)N-Acetylmuramyl-tetrapeptide [periplasm] + H+ [periplasm] → N-Acetyl-D-glucosamine(anhydrous)N-Acetylmuramyl-tetrapeptide [cytosol] + H+ [cytosol] | several | - | QIH94_RS02630 [WP_014491381_1] | -
AGM4PA: N-Acetyl-D-glucosamine(anhydrous)N-Acetylmuramyl-tetrapeptide amidase | N-Acetyl-D-glucosamine(anhydrous)N-Acetylmuramyl-tetrapeptide + H2O → L-alanine-D-glutamate-meso-2,6-diaminoheptanedioate-D-alanine + N-Acetyl-D-glucosamine(anhydrous)N-Acetylmuramic acid | cytosol | - | WP_014495505.1 or WP_039229099.1 | -
AGM4PH: N-Acetyl-D-glucosamine(anhydrous)N-Acetylmuramyl-tetrapeptide beta -1,4-N-acetylglucosaminidase | N-Acetyl-D-glucosamine(anhydrous)N-Acetylmuramyl-tetrapeptide + H2O → N-Acetyl-D-glucosamine + 1,6-anhydrous-N-Acetylmuramyl-tetrapeptide | cytosol | - | WP_014491832.1 or WP_014495048.1 | -
AM4PA: Anhydrous-N-Acetylmuramyl-tetrapeptide amidase | 1,6-anhydrous-N-Acetylmuramyl-tetrapeptide + H2O → L-alanine-D-glutamate-meso-2,6-diaminoheptanedioate-D-alanine + 1,6-anhydrous-N-Acetylmuramate | cytosol | - | WP_014495505.1 or WP_039229099.1 | -
MDDEP1pp: Murein D,D-endopeptidase (murein4px4p) (periplasm) | H2O + Two disacharide linked murein units, tetrapeptide corsslinked tetrapeptide (A2pm->D-ala) (middle of chain) → Two linked disacharide tetrapeptide murein units (uncrosslinked, middle of chain) | periplasm | - | WP_014498577.1 | -
MLTGY1pp: Murein lytic transglycosylase (murein4p4p) (periplasm) | Two linked disacharide tetrapeptide murein units (uncrosslinked, middle of chain) → 2 N-Acetyl-D-glucosamine(anhydrous)N-Acetylmuramyl-tetrapeptide | periplasm | - | WP_014490801.1 or WP_014492905.1 or WP_014494736.1 or WP_014495026.1 or WP_014495084.1 or WP_077231079.1 | -
MLDEP1pp: Murein L,D-endopeptidase (murein3px3p) (periplasm) | H2O + Two disacharide linked murein units, tripeptide crosslinked tripeptide (A2pm->A2pm) (middle of chain) → Two linked disacharide tripeptide murein units (uncrosslinked, middle of chain) | periplasm | - | WP_014490920.1 or WP_014495059.1 or WP_014497898.1 or WP_038945462.1 or WP_039228186.1 or WP_039228760.1 | -
MLTGY3pp: Murein lytic transglycosylase (murein3p3p) (periplasm) | Two linked disacharide tripeptide murein units (uncrosslinked, middle of chain) → 2 N-Acetyl-D-glucosamine(anhydrous)N-Acetylmuramyl-tripeptide | periplasm | - | WP_014490801.1 or WP_014492905.1 or WP_014494736.1 or WP_014495026.1 or WP_014495084.1 or WP_077231079.1 | -
AGM3PApp: N-Acetyl-D-glucosamine(anhydrous)N-Acetylmuramyl-tripeptide amidase (periplasm) | N-Acetyl-D-glucosamine(anhydrous)N-Acetylmuramyl-tripeptide + H2O → L-alanine-D-glutamate-meso-2,6-diaminoheptanedioate + N-Acetyl-D-glucosamine(anhydrous)N-Acetylmuramic acid | periplasm | - | WP_014495505.1 or WP_014495580.1 | -
3PEPTabcpp: Tripeptide (LalaDgluMdap) transport via ABC system (periplasm) | ATP [cytosol] + H2O [cytosol] + L-alanine-D-glutamate-meso-2,6-diaminoheptanedioate [periplasm] → L-alanine-D-glutamate-meso-2,6-diaminoheptanedioate [cytosol] + ADP [cytosol] + H+ [cytosol] + Phosphate [cytosol] | several | - | - | -
AGM3Pt2pp: GlcNAc-anhMurNAc tripeptide transport in via proton symport (periplasm) | N-Acetyl-D-glucosamine(anhydrous)N-Acetylmuramyl-tripeptide [periplasm] + H+ [periplasm] → N-Acetyl-D-glucosamine(anhydrous)N-Acetylmuramyl-tripeptide [cytosol] + H+ [cytosol] | several | - | QIH94_RS02630 [WP_014491381_1] | -
AGM3PA: N-Acetyl-D-glucosamine(anhydrous)N-Acetylmuramyl-tripeptide amidase | N-Acetyl-D-glucosamine(anhydrous)N-Acetylmuramyl-tripeptide + H2O → L-alanine-D-glutamate-meso-2,6-diaminoheptanedioate + N-Acetyl-D-glucosamine(anhydrous)N-Acetylmuramic acid | cytosol | - | WP_014495505.1 or WP_039229099.1 | -
AGM3PH: N-Acetyl-D-glucosamine(anhydrous)N-Acetylmuramyl-tripeptide beta -1,4-N-acetylglucosaminidase | N-Acetyl-D-glucosamine(anhydrous)N-Acetylmuramyl-tripeptide + H2O → N-Acetyl-D-glucosamine + 1,6-anhydrous-N-Acetylmuramyl-tripeptide | cytosol | - | WP_014491832.1 or WP_014495048.1 | -
AM3PA: Anhydrous-N-Acetylmuramyl-tripeptide amidase | 1,6-anhydrous-N-Acetylmuramyl-tripeptide + H2O → L-alanine-D-glutamate-meso-2,6-diaminoheptanedioate + 1,6-anhydrous-N-Acetylmuramate | cytosol | - | WP_014495505.1 or WP_039229099.1 | -
MLDEP2pp: Murein L,D-endopeptidase (murein5px3p) (periplasm) | H2O + Two disacharide linked murein units, pentapeptide corsslinked tripeptide (A2pm->A2pm) (middle of chain) → Two linked disacharide pentapeptide and tripeptide murein units (uncrosslinked, middle of chain) | periplasm | - | WP_014490920.1 or WP_014495059.1 or WP_014497898.1 or WP_038945462.1 or WP_039228186.1 or WP_039228760.1 | -
MLTGY2pp: Murein lytic transglycosylase (murein4p3p) (periplasm) | Two linked disacharide tetrapeptide and tripeptide murein units (uncrosslinked, middle of chain) → N-Acetyl-D-glucosamine(anhydrous)N-Acetylmuramyl-tripeptide + N-Acetyl-D-glucosamine(anhydrous)N-Acetylmuramyl-tetrapeptide | periplasm | - | WP_014490801.1 or WP_014492905.1 or WP_014494736.1 or WP_014495026.1 or WP_014495084.1 or WP_077231079.1 | -

Genes: QIH94_RS03925, QIH94_RS03935, WP_014496953.1, WP_014498241.1, WP_014498432.1, WP_014496506.1, WP_014495505.1, WP_039229099.1, WP_014495580.1, WP_014491832.1, WP_014495048.1, QIH94_RS02630, WP_014493944.1, WP_014495558.1, WP_014498577.1, WP_014490920.1, WP_014495059.1, WP_014497898.1, WP_038945462.1, WP_039228186.1, WP_039228760.1, WP_014490801.1, WP_014492905.1, WP_014494736.1, WP_014495026.1, WP_014495084.1, WP_077231079.1